Cardiolipin Biosynthesis CL(i-12:0/15:0/18:2(9Z,11Z)/24:0) (SMP0232386)

Organism: Homo sapiens
Category: Metabolite Pathway / Metabolic

Reactions among these elements
1. Dihydroxyacetone phosphate + NADH => Glycerol 3-phosphate + NAD; enzyme: Glycerol-3-phosphate dehydrogenase [NAD(+)], cytoplasmic (GPD1)
2. Isododecanoyl-CoA + Glycerol 3-phosphate => Coenzyme A + LysoPA(i-12:0/0:0); enzyme: Glycerol-3-phosphate acyltransferase (GPAM)

Proteins
Glycerol-3-phosphate dehydrogenase [NAD(+)], cytoplasmic (GPD1, P21695); 1-Acyl-sn-glycerol-3-phosphate acyltransferase epsilon (AGPAT5, Q9NUQ2); Phosphatidate cytidylyltransferase 2 (CDS2, O95674); CDP-diacylglycerol--glycerol-3-phosphate 3-phosphatidyltransferase, mitochondrial (PGS1, Q32NB8); Phosphatidylglycerophosphatase and protein-tyrosine phosphatase 1 (PTPMT1, Q8WUK0); Cardiolipin synthase (CRLS1, Q9UJA2); Glycerol-3-phosphate acyltransferase

Genes in the diagram
GPAM

Metabolites
Coenzyme A; Cytidine monophosphate; Cytidine triphosphate; Dihydroxyacetone phosphate; Glycerol 3-phosphate; Hydrogen Ion; Isododecanoyl-CoA; LysoPA(i-12:0/0:0); NAD; NADH; Pentadecanoyl-CoA; PG(16:0/16:0); Phosphate; Pyrophosphate; Water

Description
Cardiolipin (CL) is an important component of the inner mitochondrial membrane where it constitutes about 20% of the total lipid composition. It is essential for the optimal function of numerous enzymes that are involved in mitochondrial energy metabolism (Wikipedia). Cardiolipin biosynthesis occurs mainly in the mitochondria, but there also exists an alternative synthesis route for CDP-diacylglycerol that takes place in the endoplasmic reticulum. This second route may supplement this pathway. All membrane-localized enzymes are coloured dark green in the image. First, dihydroxyacetone phosphate (or glycerone phosphate) from glycolysis is used by the cytosolic enzyme glycerol-3-phosphate dehydrogenase [NAD(+)] to synthesize sn-glycerol 3-phosphate. Second, the mitochondrial outer membrane enzyme glycerol-3-phosphate acyltransferase esterifies an acyl-group to the sn-1 position of sn-glycerol 3-phosphate to form 1-acyl-sn-glycerol 3-phosphate (lysophosphatidic acid or LPA). Third, the enzyme 1-acyl-sn-glycerol-3-phosphate acyltransferase converts LPA into phosphatidic acid (PA or 1,2-diacyl-sn-glycerol 3-phosphate) by esterifying an acyl-group to the sn-2 position of the glycerol backbone. PA is then transferred to the inner mitochondrial membrane to continue cardiolipin synthesis. Fourth, magnesium-dependent phosphatidate cytidylyltransferase catalyzes the conversion of PA into CDP-diacylglycerol. Fifth, CDP-diacylglycerol--glycerol-3-phosphate 3-phosphatidyltransferase synthesizes phosphatidylglycerophosphate (PGP). Sixth, phosphatidylglycerophosphatase and protein-tyrosine phosphatase dephosphorylates PGP to form phosphatidylglycerol (PG). Last, cardiolipin synthase catalyzes the synthesis of cardiolipin by transferring a phosphatidyl group from a second CDP-diacylglycerol to PG. It requires a divalent metal cation cofactor.

References
PMID 16678169, PMID 21173190, PMID 22409430, PMID 18238778, PMID 24549054, PMID 7772607, PMID 14702039, PMID 17974005